A KEGG organism pathway
Organism: Methanothermobacter sp. CaT2 (Prokaryotes > Archaea > Methanobacteriota > Methanothermobacter)
Derived from the reference map by orthology, which does not show that the pathway is active here.

[Reactions]
- L-Tyrosine => L-Tyrosyl-tRNA(Tyr). ATP + L-Tyrosine + tRNA(Tyr) <=> AMP + Diphosphate + L-Tyrosyl-tRNA(Tyr) (R02918, EC 6.1.1.1). Catalysed by tyrosyl-tRNA synthetase: MTCT_1614.
- L-Alanine => L-Alanyl-tRNA. ATP + L-Alanine + tRNA(Ala) <=> AMP + Diphosphate + L-Alanyl-tRNA (R03038, EC 6.1.1.7). Catalysed by alanyl-tRNA synthetase: MTCT_1536.
- L-Arginine => L-Arginyl-tRNA(Arg). ATP + L-Arginine + tRNA(Arg) <=> AMP + Diphosphate + L-Arginyl-tRNA(Arg) (R03646, EC 6.1.1.19). Catalysed by arginyl-tRNA synthetase: MTCT_1315.
- L-Aspartate => L-Aspartyl-tRNA(Asn). ATP + L-Aspartate + tRNA(Asn) <=> AMP + Diphosphate + L-Aspartyl-tRNA(Asn) (R03647, EC 6.1.1.23). Catalysed by nondiscriminating aspartyl-tRNA synthetase: MTCT_0188.
- L-Asparaginyl-tRNA(Asn) => L-Aspartyl-tRNA(Asn). L-Asparaginyl-tRNA(Asn) + L-Glutamate + Orthophosphate + ADP <=> L-Aspartyl-tRNA(Asn) + L-Glutamine + ATP + H2O (R04212, EC 6.3.5.6). Catalysed by aspartyl-tRNA(Asn)/glutamyl-tRNA(Gln) amidotransferase subunit A: MTCT_1360; aspartyl-tRNA(Asn)/glutamyl-tRNA(Gln) amidotransferase subunit B: MTCT_1162; aspartyl-tRNA(Asn)/glutamyl-tRNA(Gln) amidotransferase subunit C: MTCT_0356.
- Glutaminyl-tRNA => L-Glutamyl-tRNA(Gln). Glutaminyl-tRNA + L-Glutamate + Orthophosphate + ADP <=> L-Glutamyl-tRNA(Gln) + L-Glutamine + ATP + H2O (R03905, EC 6.3.5.7). Catalysed by aspartyl-tRNA(Asn)/glutamyl-tRNA(Gln) amidotransferase subunit A: MTCT_1360; aspartyl-tRNA(Asn)/glutamyl-tRNA(Gln) amidotransferase subunit B: MTCT_1162; aspartyl-tRNA(Asn)/glutamyl-tRNA(Gln) amidotransferase subunit C: MTCT_0356; glutamyl-tRNA(Gln) amidotransferase subunit E: MTCT_0635; glutamyl-tRNA(Gln) amidotransferase subunit D: MTCT_0634.
- Glycine => Glycyl-tRNA(Gly). ATP + Glycine + tRNA(Gly) <=> AMP + Diphosphate + Glycyl-tRNA(Gly) (R03654, EC 6.1.1.14). Catalysed by glycyl-tRNA synthetase: MTCT_1685.
- L-Histidine => L-Histidyl-tRNA(His). ATP + L-Histidine + tRNA(His) <=> AMP + Diphosphate + L-Histidyl-tRNA(His) (R03655, EC 6.1.1.21). Catalysed by histidyl-tRNA synthetase: MTCT_0207.
- L-Isoleucine => L-Isoleucyl-tRNA(Ile). ATP + L-Isoleucine + tRNA(Ile) <=> AMP + Diphosphate + L-Isoleucyl-tRNA(Ile) (R03656, EC 6.1.1.5). Catalysed by isoleucyl-tRNA synthetase: MTCT_1249.
- L-Leucine => L-Leucyl-tRNA. ATP + L-Leucine + tRNA(Leu) <=> AMP + Diphosphate + L-Leucyl-tRNA (R03657, EC 6.1.1.4). Catalysed by leucyl-tRNA synthetase: MTCT_1371.
- L-Lysine => L-Lysyl-tRNA. ATP + L-Lysine + tRNA(Lys) <=> AMP + Diphosphate + L-Lysyl-tRNA (R03658, EC 6.1.1.6). Catalysed by lysyl-tRNA synthetase, class I: MTCT_1407.
- L-Methionine => L-Methionyl-tRNA. ATP + L-Methionine + tRNA(Met) <=> AMP + Diphosphate + L-Methionyl-tRNA (R03659, EC 6.1.1.10). Catalysed by methionyl-tRNA synthetase: MTCT_0510.
- L-Phenylalanine => L-Phenylalanyl-tRNA(Phe). ATP + L-Phenylalanine + tRNA(Phe) <=> AMP + Diphosphate + L-Phenylalanyl-tRNA(Phe) (R03660, EC 6.1.1.20). Catalysed by phenylalanyl-tRNA synthetase alpha chain: MTCT_0663; phenylalanyl-tRNA synthetase beta chain: MTCT_0689.
- L-Proline => L-Prolyl-tRNA(Pro). ATP + L-Proline + tRNA(Pro) <=> AMP + Diphosphate + L-Prolyl-tRNA(Pro) (R03661, EC 6.1.1.15). Catalysed by prolyl-tRNA synthetase: MTCT_0535.
- L-Serine => L-Seryl-tRNA(Ser). ATP + L-Serine + tRNA(Ser) <=> AMP + Diphosphate + L-Seryl-tRNA(Ser) (R03662, EC 6.1.1.11). Catalysed by seryl-tRNA synthetase: MTCT_1015.
- L-Threonine => L-Threonyl-tRNA(Thr). ATP + L-Threonine + tRNA(Thr) <=> AMP + Diphosphate + L-Threonyl-tRNA(Thr) (R03663, EC 6.1.1.3). Catalysed by threonyl-tRNA synthetase: MTCT_1322.
- L-Tryptophan => L-Tryptophanyl-tRNA(Trp). ATP + L-Tryptophan + tRNA(Trp) <=> AMP + Diphosphate + L-Tryptophanyl-tRNA(Trp) (R03664, EC 6.1.1.2). Catalysed by tryptophanyl-tRNA synthetase: MTCT_0214.
- L-Valine => L-Valyl-tRNA(Val). ATP + L-Valine + tRNA(Val) <=> AMP + Diphosphate + L-Valyl-tRNA(Val) (R03665, EC 6.1.1.9). Catalysed by valyl-tRNA synthetase: MTCT_0686.
- L-Aspartate => L-Aspartyl-tRNA(Asp). tRNA(Asp) + L-Aspartate + ATP <=> L-Aspartyl-tRNA(Asp) + Diphosphate + AMP (R05577, EC 6.1.1.23). Catalysed by nondiscriminating aspartyl-tRNA synthetase: MTCT_0188.
- L-Glutamate => L-Glutamyl-tRNA(Glu). tRNA(Glu) + L-Glutamate + ATP <=> L-Glutamyl-tRNA(Glu) + Diphosphate + AMP (R05578, EC 6.1.1.17). Catalysed by glutamyl-tRNA synthetase: MTCT_0050.
- L-Serine => L-Seryl-tRNA(Sec). ATP + L-Serine + tRNA(Sec) <=> AMP + Diphosphate + L-Seryl-tRNA(Sec) (R08218, EC 6.1.1.11). Catalysed by seryl-tRNA synthetase: MTCT_1015.
- L-Seryl-tRNA(Sec) => L-Selenocysteinyl-tRNA(Sec). L-Seryl-tRNA(Sec) + Selenophosphoric acid <=> L-Selenocysteinyl-tRNA(Sec) + Orthophosphate (R08219, EC 2.9.1.1). Catalysed by L-seryl-tRNA(Ser) seleniumtransferase: MTCT_1746.
- O-Phospho-L-serine => O-Phosphoseryl-tRNA(Cys). O-Phospho-L-serine + tRNA(Cys) + ATP <=> O-Phosphoseryl-tRNA(Cys) + Diphosphate + AMP (R08576, EC 6.1.1.27). Catalysed by O-phosphoseryl-tRNA synthetase: MTCT_1365.
- O-Phosphoseryl-tRNA(Cys) => L-Cysteinyl-tRNA(Cys). O-Phosphoseryl-tRNA(Cys) + Hydrogen sulfide <=> L-Cysteinyl-tRNA(Cys) + Orthophosphate (R08577, EC 2.5.1.73). Catalysed by Sep-tRNA:Cys-tRNA synthetase: MTCT_0968.

[Other genes on the map]
- MTCT_tRNA14: tRNA-Tyr [K14236]

The pathway described above: Aminoacyl-tRNA biosynthesis - Methanothermobacter sp. CaT2
KEGG pathway metc00970
Class: Genetic Information Processing > Translation
